Reactions with no subsystem in an organism or community that the file does not name (part 10 of 15)
Subsystem of pairedModel_3B05_Kbase.sbml_C1R06_Kbase (ashi198/FBA_analysis), a genome-scale metabolic model of an organism or community that the file does not name. It holds 2112 reactions.

1292. N2 Acetyl L ornithine L glutamate N acetyltransferase (C1R06_Kbase.sbml_R_rxn01636_c0)
   L Glutamate + N Acetylornithine ⇌ Ornithine + N Acetyl L glutamate  (cytosol_0)
   Note: PROTEIN_ASSOCIATION:C1R06.fsa_assembly.RAST.CDS.1418

1293. L ornithine ammonia lyase cyclizing L proline forming (C1R06_Kbase.sbml_R_rxn00471_c0)
   Ornithine → NH3 + L Proline  (cytosol_0)
   Note: PROTEIN_ASSOCIATION:C1R06.fsa_assembly.RAST.CDS.1847

1294. Proline dehydrogenase (C1R06_Kbase.sbml_R_rxn09188_c0)
   FAD + L Proline ⇌ FADH2 + 1 Pyrroline 5 carboxylate  (cytosol_0)
   Note: PROTEIN_ASSOCIATION:C1R06.fsa_assembly.RAST.CDS.1826

1295. L Proline NADP plus 5 oxidoreductase (C1R06_Kbase.sbml_R_rxn00931_c0)
   NADP + L Proline ⇌ 2 H plus + NADPH + 1 Pyrroline 5 carboxylate  (cytosol_0)
   Note: PROTEIN_ASSOCIATION:(C1R06.fsa_assembly.RAST.CDS.1939 or C1R06.fsa_assembly.RAST.CDS.824)

1296. apolipoprotein N acyltransferase phosphatidylglycerol periplasm (C1R06_Kbase.sbml_R_rxn08120_c0)
   applipoprotein + Phosphatidylglycerol dihexadecanoyl ⇌ H plus + Lipoprotein + 2 Acyl sn glycero 3 phosphoglycerol hexadecanoyl  (cytosol_0)
   Note: PROTEIN_ASSOCIATION:C1R06.fsa_assembly.RAST.CDS.3987

1297. Glycerate NADP plus oxidoreductase (C1R06_Kbase.sbml_R_rxn01281_c0)
   NADP + Glycerate ⇌ H plus + NADPH + Tartronate semialdehyde  (cytosol_0)
   Note: PROTEIN_ASSOCIATION:(C1R06.fsa_assembly.RAST.CDS.3017 or C1R06.fsa_assembly.RAST.CDS.3007)

1298. Phosphatidylserine decarboxylase n C12 0 (C1R06_Kbase.sbml_R_rxn09197_c0)
   2 H plus + phosphatidylserine didodecanoyl → CO2 + phosphatidylethanolamine didodecanoyl  (cytosol_0)
   Note: PROTEIN_ASSOCIATION:C1R06.fsa_assembly.RAST.CDS.3644

1299. 5 10 Methenyltetrahydrofolate 5 hydrolase decyclizing (C1R06_Kbase.sbml_R_rxn01211_c0)
   H2O + 5 10 Methenyltetrahydrofolate ⇌ H plus + 10 Formyltetrahydrofolate  (cytosol_0)
   Note: PROTEIN_ASSOCIATION:(C1R06.fsa_assembly.RAST.CDS.1787 or C1R06.fsa_assembly.RAST.CDS.1339 or C1R06.fsa_assembly.RAST.CDS.2928 or C1R06.fsa_assembly.RAST.CDS.3682)

1300. 3 Hydroxybutanoyl CoA NADP plus oxidoreductase (C1R06_Kbase.sbml_R_rxn01453_c0)
   NADP + R 3 Hydroxybutanoyl CoA ⇌ H plus + NADPH + Acetoacetyl CoA  (cytosol_0)
   Note: PROTEIN_ASSOCIATION:(C1R06.fsa_assembly.RAST.CDS.1924 or C1R06.fsa_assembly.RAST.CDS.1681)

1301. Butyryl acyl carrier protein malonyl CoA C acyltransferasedecarboxylating oxoacyl and enoyl reducing (C1R06_Kbase.sbml_R_rxn05322_c0)
   2 H plus + NADH + But 2 enoyl acyl carrier protein → NAD + Butyryl ACP  (cytosol_0)
   Note: PROTEIN_ASSOCIATION:C1R06.fsa_assembly.RAST.CDS.808

1302. butyryl acyl carrier protein malonyl acyl carrier protein C acyltransferase decarboxylating (C1R06_Kbase.sbml_R_rxn05346_c0)
   Butyryl ACP + Malonyl acyl carrierprotein → CO2 + ACP + 3 Oxohexanoyl acp  (cytosol_0)
   Note: PROTEIN_ASSOCIATION:(C1R06.fsa_assembly.RAST.CDS.179 or C1R06.fsa_assembly.RAST.CDS.3873 or C1R06.fsa_assembly.RAST.CDS.3886 or C1R06.fsa_assembly.RAST.CDS.3870 or (C1R06.fsa_assembly.RAST.CDS.1139 or C1R06.fsa_assembly.RAST.CDS.2995))

1303. 3R 3 Hydroxyhexanoyl acyl carrier protein NADP plus oxidoreductase (C1R06_Kbase.sbml_R_rxn05337_c0)
   NADP + D 3 Hydroxyhexanoyl acp ⇌ NADPH + 3 Oxohexanoyl acp  (cytosol_0)
   Note: PROTEIN_ASSOCIATION:(C1R06.fsa_assembly.RAST.CDS.2993 or C1R06.fsa_assembly.RAST.CDS.3871)

1304. Acyl carrier protein 4 pantetheine phosphohydrolase (C1R06_Kbase.sbml_R_rxn06022_c0)
   H2O + ACP → 2 H plus + Phosphopantetheine + apo ACP  (cytosol_0)
   Note: PROTEIN_ASSOCIATION:C1R06.fsa_assembly.RAST.CDS.102

1305. Lysophospholipase L1 2 acylglycerophosphoethanolamine n C14 0 periplasm (C1R06_Kbase.sbml_R_rxn08804_c0)
   H2O + 1 Acyl sn glycero 3 phosphoethanolamine tetradecanoyl ⇌ H plus + Glycerophosphoethanolamine + Myristic acid  (cytosol_0)
   Note: PROTEIN_ASSOCIATION:C1R06.fsa_assembly.RAST.CDS.1981

1306. anteisopentadecanoyl phosphatidylserine decarboxylase (C1R06_Kbase.sbml_R_rxn10236_c0)
   2 H plus + Dianteisopentadecanoylphosphatidylserine → CO2 + Dianteisopentadecanoylphosphatidylethanolamine  (cytosol_0)
   Note: PROTEIN_ASSOCIATION:C1R06.fsa_assembly.RAST.CDS.3644

1307. Decanoyl CoA acceptor 2 3 oxidoreductase (C1R06_Kbase.sbml_R_rxn03253_c0)
   H plus + FAD + Decanoyl CoA ⇌ FADH2 + 2E Decenoyl CoA  (cytosol_0)
   Note: PROTEIN_ASSOCIATION:(C1R06.fsa_assembly.RAST.CDS.2637 or (C1R06.fsa_assembly.RAST.CDS.335 or C1R06.fsa_assembly.RAST.CDS.864) or C1R06.fsa_assembly.RAST.CDS.247)

1308. S Hydroxydecanoyl CoA hydro lyase (C1R06_Kbase.sbml_R_rxn03245_c0)
   S Hydroxydecanoyl CoA ⇌ H2O + 2E Decenoyl CoA  (cytosol_0)
   Note: PROTEIN_ASSOCIATION:((C1R06.fsa_assembly.RAST.CDS.2971 or C1R06.fsa_assembly.RAST.CDS.246 or C1R06.fsa_assembly.RAST.CDS.309 or C1R06.fsa_assembly.RAST.CDS.3057 or C1R06.fsa_assembly.RAST.CDS.244 or C1R06.fsa_assembly.RAST.CDS.106 or C1R06.fsa_assembly.RAST.CDS.339 or C1R06.fsa_assembly.RAST.CDS.516 or C1R06.fsa_assembly.RAST.CDS.104 or C1R06.fsa_assembly.RAST.CDS.307) or (C1R06.fsa_assembly.RAST.CDS.814 or C1R06.fsa_assembly.RAST.CDS.2973))

1309. ATP dGMP phosphotransferase (C1R06_Kbase.sbml_R_rxn01509_c0)
   H plus + ATP + dGMP ⇌ ADP + dGDP  (cytosol_0)
   Note: PROTEIN_ASSOCIATION:C1R06.fsa_assembly.RAST.CDS.3408

1310. ATP dGDP phosphotransferase (C1R06_Kbase.sbml_R_rxn01353_c0)
   ATP + dGDP ⇌ ADP + dGTP  (cytosol_0)
   Note: PROTEIN_ASSOCIATION:C1R06.fsa_assembly.RAST.CDS.3613

1311. 2 Deoxyguanosine 5 triphosphate diphosphohydrolase (C1R06_Kbase.sbml_R_rxn01351_c0)
   H2O + dGTP → PPi + 2 H plus + dGMP  (cytosol_0)
   Note: PROTEIN_ASSOCIATION:C1R06.fsa_assembly.RAST.CDS.3930

1312. dTDP 6 deoxy L mannose NADP plus 4 oxidoreductase (C1R06_Kbase.sbml_R_rxn03269_c0)
   NADP + GDP L rhamnose ⇌ H plus + NADPH + GDP 4 oxo L rhamnose  (cytosol_0)
   Note: PROTEIN_ASSOCIATION:C1R06.fsa_assembly.RAST.CDS.185

1313. Phosphatidylserine decarboxylase n C16 1 (C1R06_Kbase.sbml_R_rxn09201_c0)
   2 H plus + phosphatidylserine dihexadec 9 enoyl → CO2 + phosphatidylethanolamine dihexadec 9enoyl  (cytosol_0)
   Note: PROTEIN_ASSOCIATION:C1R06.fsa_assembly.RAST.CDS.3644

1314. Lysophospholipase L2 2 acylglycerophosphoglycerol n C18 0 (C1R06_Kbase.sbml_R_rxn08850_c0)
   H2O + 2 Acyl sn glycero 3 phosphoglycerol octadecanoyl ⇌ H plus + Glycerophosphoglycerol + ocdca  (cytosol_0)
   Note: PROTEIN_ASSOCIATION:C1R06.fsa_assembly.RAST.CDS.1981

1315. aldehyde dehydrogenase glyoxylate NAD (C1R06_Kbase.sbml_R_rxn05734_c0)
   H2O + NAD + Glyoxalate ⇌ 2 H plus + NADH + Oxalate  (cytosol_0)
   Note: PROTEIN_ASSOCIATION:(C1R06.fsa_assembly.RAST.CDS.3133 or C1R06.fsa_assembly.RAST.CDS.3074 or C1R06.fsa_assembly.RAST.CDS.229 or C1R06.fsa_assembly.RAST.CDS.1702 or C1R06.fsa_assembly.RAST.CDS.1504 or C1R06.fsa_assembly.RAST.CDS.2357 or C1R06.fsa_assembly.RAST.CDS.2922 or C1R06.fsa_assembly.RAST.CDS.1530 or C1R06.fsa_assembly.RAST.CDS.2120)

1316. Lysophospholipase L1 2 acylglycerophosphoglycerol n C14 1 periplasm (C1R06_Kbase.sbml_R_rxn08812_c0)
   H2O + 1 Acyl sn glycero 3 phosphoglycerol tetradec 7 enoyl ⇌ H plus + tetradecenoate + Glycerophosphoglycerol  (cytosol_0)
   Note: PROTEIN_ASSOCIATION:C1R06.fsa_assembly.RAST.CDS.1981

1317. 3R 3 Hydroxydecanoyl acyl carrier protein NADP plus oxidoreductase (C1R06_Kbase.sbml_R_rxn05338_c0)
   NADP + R 3 Hydroxydecanoyl acyl carrier protein ⇌ H plus + NADPH + 3 oxodecanoyl acp  (cytosol_0)
   Note: PROTEIN_ASSOCIATION:(C1R06.fsa_assembly.RAST.CDS.2993 or C1R06.fsa_assembly.RAST.CDS.3871)

1318. Glutaryl CoA acceptor 2 3 oxidoreductase decarboxylating (C1R06_Kbase.sbml_R_rxn01802_c0)
   H plus + FAD + Glutaryl CoA → FADH2 + CO2 + Crotonyl CoA  (cytosol_0)
   Note: PROTEIN_ASSOCIATION:(C1R06.fsa_assembly.RAST.CDS.2232 or (C1R06.fsa_assembly.RAST.CDS.864 or C1R06.fsa_assembly.RAST.CDS.335))

1319. Butanoyl CoA oxygen 2 oxidoreductase (C1R06_Kbase.sbml_R_rxn00872_c0)
   FADH2 + Crotonyl CoA → H plus + FAD + Butyryl CoA  (cytosol_0)
   Note: PROTEIN_ASSOCIATION:(C1R06.fsa_assembly.RAST.CDS.2637 or (C1R06.fsa_assembly.RAST.CDS.335 or C1R06.fsa_assembly.RAST.CDS.864) or C1R06.fsa_assembly.RAST.CDS.845)

1320. 3 Isopropylmalate NAD plus oxidoreductase (C1R06_Kbase.sbml_R_rxn03062_c0)
   NAD + 3 Isopropylmalate ⇌ H plus + NADH + 2 isopropyl 3 oxosuccinate  (cytosol_0)
   Note: PROTEIN_ASSOCIATION:C1R06.fsa_assembly.RAST.CDS.722

1321. Malonyl CoA acyl carrier protein S malonyltransferase (C1R06_Kbase.sbml_R_rxn05465_c0)
   H plus + ACP + Malonyl CoA ⇌ CoA + Malonyl acyl carrierprotein  (cytosol_0)
   Note: PROTEIN_ASSOCIATION:((C1R06.fsa_assembly.RAST.CDS.897 or C1R06.fsa_assembly.RAST.CDS.2992) or (C1R06.fsa_assembly.RAST.CDS.2994 or C1R06.fsa_assembly.RAST.CDS.3883 or C1R06.fsa_assembly.RAST.CDS.3884))

1322. Acyl acyl carrier protein malonyl acyl carrier protein C acyltransferase decarboxylating (C1R06_Kbase.sbml_R_rxn05347_c0)
   Malonyl acyl carrierprotein + Acetyl ACP → CO2 + ACP + Acetoacetyl ACP  (cytosol_0)
   Note: PROTEIN_ASSOCIATION:(C1R06.fsa_assembly.RAST.CDS.179 or C1R06.fsa_assembly.RAST.CDS.3873 or C1R06.fsa_assembly.RAST.CDS.3886 or C1R06.fsa_assembly.RAST.CDS.3870 or (C1R06.fsa_assembly.RAST.CDS.2995 or C1R06.fsa_assembly.RAST.CDS.1139))

1323. 3R 3 Hydroxybutanoyl acyl carrier protein NADP plus oxidoreductase (C1R06_Kbase.sbml_R_rxn05339_c0)
   NADP + R 3 Hydroxybutanoyl acyl carrier protein ⇌ NADPH + Acetoacetyl ACP  (cytosol_0)
   Note: PROTEIN_ASSOCIATION:(C1R06.fsa_assembly.RAST.CDS.2993 or C1R06.fsa_assembly.RAST.CDS.3871)

1324. CoA apo acyl carrier protein pantetheinephosphotransferase (C1R06_Kbase.sbml_R_rxn06023_c0)
   CoA + apo ACP ⇌ ACP + Adenosine 3 5 bisphosphate  (cytosol_0)
   Note: PROTEIN_ASSOCIATION:C1R06.fsa_assembly.RAST.CDS.3933

1325. Adenosine 3 5 bisphosphate 3 phosphohydrolase (C1R06_Kbase.sbml_R_rxn00137_c0)
   H2O + Adenosine 3 5 bisphosphate → Phosphate + AMP  (cytosol_0)
   Note: PROTEIN_ASSOCIATION:C1R06.fsa_assembly.RAST.CDS.535

1326. phosphoadenylyl sulfate reductase glutaredoxin (C1R06_Kbase.sbml_R_rxn09069_c0)
   glutaredoxin reduced + 3 phosphoadenylylsulfate ⇌ H plus + glutaredoxin oxidized + Sulfite + Adenosine 3 5 bisphosphate  (cytosol_0)
   Note: PROTEIN_ASSOCIATION:(C1R06.fsa_assembly.RAST.CDS.1372 or C1R06.fsa_assembly.RAST.CDS.2792)

1327. Lysophospholipase L2 2 acylglycerophosphotidate n C16 0 (C1R06_Kbase.sbml_R_rxn08820_c0)
   H2O + 2 hexadecanoyl sn glycerol 3 phosphate ⇌ 2 H plus + Glycerol 3 phosphate + Palmitate  (cytosol_0)
   Note: PROTEIN_ASSOCIATION:C1R06.fsa_assembly.RAST.CDS.1981

1328. S Lactate ferricytochrome c 2 oxidoreductase (C1R06_Kbase.sbml_R_rxn00145_c0)
   L Lactate + 2 Cytochrome c3 plus ⇌ 2 H plus + Pyruvate + 2 Cytochrome c2 plus  (cytosol_0)
   Note: PROTEIN_ASSOCIATION:C1R06.fsa_assembly.RAST.CDS.3812

1329. L Valine pyruvate aminotransferase (C1R06_Kbase.sbml_R_rxn00904_c0)
   Pyruvate + L Valine ⇌ 3 Methyl 2 oxobutanoate + L Alanine  (cytosol_0)
   Note: PROTEIN_ASSOCIATION:C1R06.fsa_assembly.RAST.CDS.3209

1330. methionyl aminopeptidase (C1R06_Kbase.sbml_R_rxn12644_c0)
   H2O + ala L Thr L ⇌ L Alanine + L Threonine  (cytosol_0)
   Note: PROTEIN_ASSOCIATION:(C1R06.fsa_assembly.RAST.CDS.1130 or C1R06.fsa_assembly.RAST.CDS.3662 or (C1R06.fsa_assembly.RAST.CDS.3952 or C1R06.fsa_assembly.RAST.CDS.3770) or C1R06.fsa_assembly.RAST.CDS.2761)

1331. RXN0 6976c (C1R06_Kbase.sbml_R_rxn12639_c0)
   H2O + Ala Gln ⇌ L Alanine + L Glutamine  (cytosol_0)
   Note: PROTEIN_ASSOCIATION:(C1R06.fsa_assembly.RAST.CDS.1130 or C1R06.fsa_assembly.RAST.CDS.3662 or (C1R06.fsa_assembly.RAST.CDS.3952 or C1R06.fsa_assembly.RAST.CDS.3770) or C1R06.fsa_assembly.RAST.CDS.2761)

1332. UDP N acetylmuramate L alanine ligase ADP forming (C1R06_Kbase.sbml_R_rxn02286_c0)
   ATP + UDP MurNAc + L Alanine → H plus + ADP + Phosphate + UDP N acetylmuramoyl L alanine  (cytosol_0)
   Note: PROTEIN_ASSOCIATION:C1R06.fsa_assembly.RAST.CDS.1425

1333. sn Glycerol 3 phosphate NAD plus 2 oxidoreductase (C1R06_Kbase.sbml_R_rxn00611_c0)
   NAD + Glycerol 3 phosphate ⇌ H plus + NADH + Glycerone phosphate  (cytosol_0)
   Note: PROTEIN_ASSOCIATION:C1R06.fsa_assembly.RAST.CDS.630

1334. L Isoleucine NAD plus oxidoreductasedeaminating (C1R06_Kbase.sbml_R_rxn01573_c0)
   H2O + NAD + L Isoleucine ⇌ H plus + NADH + NH3 + 3MOP  (cytosol_0)
   Note: PROTEIN_ASSOCIATION:C1R06.fsa_assembly.RAST.CDS.2452

1335. 5 6 7 8 tetrahydrobiopterin NAD plus oxidoreductase (C1R06_Kbase.sbml_R_rxn01313_c0)
   H plus + NADH + Dihydrobiopterin ⇌ NAD + Tetrahydrobiopterin  (cytosol_0)
   Note: PROTEIN_ASSOCIATION:(C1R06.fsa_assembly.RAST.CDS.2471 or C1R06.fsa_assembly.RAST.CDS.2239)

1336. 5 6 7 8 tetrahydrobiopterin NADP plus oxidoreductase (C1R06_Kbase.sbml_R_rxn01314_c0)
   H plus + NADPH + Dihydrobiopterin ⇌ NADP + Tetrahydrobiopterin  (cytosol_0)
   Note: PROTEIN_ASSOCIATION:(C1R06.fsa_assembly.RAST.CDS.2471 or C1R06.fsa_assembly.RAST.CDS.2239)

1337. Lysophospholipase L2 2 acylglycerophosphoglycerol n C14 0 (C1R06_Kbase.sbml_R_rxn08846_c0)
   H2O + 2 Acyl sn glycero 3 phosphoglycerol tetradecanoyl ⇌ H plus + Glycerophosphoglycerol + Myristic acid  (cytosol_0)
   Note: PROTEIN_ASSOCIATION:C1R06.fsa_assembly.RAST.CDS.1981

1338. R04326 (C1R06_Kbase.sbml_R_rxn03005_c0)
   2 H plus + Tetrahydrofolate + N Formyl GAR ⇌ H2O + 5 10 Methenyltetrahydrofolate + GAR  (cytosol_0)
   Note: PROTEIN_ASSOCIATION:C1R06.fsa_assembly.RAST.CDS.2611

1339. 5 10 methylenetetrahydrofolate NADP plus oxidoreductase (C1R06_Kbase.sbml_R_rxn00907_c0)
   NADP + 5 10 Methylenetetrahydrofolate ⇌ NADPH + 5 10 Methenyltetrahydrofolate  (cytosol_0)
   Note: PROTEIN_ASSOCIATION:(C1R06.fsa_assembly.RAST.CDS.2928 or C1R06.fsa_assembly.RAST.CDS.1339 or C1R06.fsa_assembly.RAST.CDS.1787 or C1R06.fsa_assembly.RAST.CDS.3682)

1340. S Aminomethyldihydrolipoylprotein 6S tetrahydrofolate aminomethyltransferase ammonia forming (C1R06_Kbase.sbml_R_rxn01652_c0)
   H2O + 5 10 Methenyltetrahydrofolate ⇌ H plus + 5 Formyltetrahydrofolate  (cytosol_0)
   Note: PROTEIN_ASSOCIATION:(C1R06.fsa_assembly.RAST.CDS.1498 or C1R06.fsa_assembly.RAST.CDS.2017 or C1R06.fsa_assembly.RAST.CDS.2209 or C1R06.fsa_assembly.RAST.CDS.2079)

1341. isopentadecanoyl phosphatidylserine decarboxylase (C1R06_Kbase.sbml_R_rxn10235_c0)
   2 H plus + Diisopentadecanoylphosphatidylserine → CO2 + Diisopentadecanoylphosphatidylethanolamine  (cytosol_0)
   Note: PROTEIN_ASSOCIATION:C1R06.fsa_assembly.RAST.CDS.3644

1342. S hydroxydecanoyl CoA NAD plus oxidoreductase (C1R06_Kbase.sbml_R_rxn03244_c0)
   NAD + S Hydroxydecanoyl CoA ⇌ H plus + NADH + 3 Oxodecanoyl CoA  (cytosol_0)
   Note: PROTEIN_ASSOCIATION:C1R06.fsa_assembly.RAST.CDS.337

1343. 2 Octaprenyl 3 methyl 6 methoxy 1 4 benzoquinone NADPH2 oxygen oxidoreductase (C1R06_Kbase.sbml_R_rxn04139_c0)
   H plus + NADPH + O2 + 2 Octaprenyl 3 methyl 6 methoxy 1 4 benzoquinone → H2O + NADP + 2 Octaprenyl 3 methyl 5 hydroxy 6 methoxy 1 4 benzoquinone  (cytosol_0)
   Note: PROTEIN_ASSOCIATION:C1R06.fsa_assembly.RAST.CDS.2794

1344. meso 2 6 diaminoheptanedioate carboxy lyase L lysine forming (C1R06_Kbase.sbml_R_rxn00313_c0)
   H plus + meso 2 6 Diaminopimelate → CO2 + L Lysine  (cytosol_0)
   Note: PROTEIN_ASSOCIATION:C1R06.fsa_assembly.RAST.CDS.1916

1345. L Lysine 2 3 aminomutase (C1R06_Kbase.sbml_R_rxn00321_c0)
   L Lysine ⇌ L beta Lysine  (cytosol_0)
   Note: PROTEIN_ASSOCIATION:C1R06.fsa_assembly.RAST.CDS.3995

1346. L lysine 8 amino 7 oxononanoate aminotransferase (C1R06_Kbase.sbml_R_rxn40439_c0)
   L Lysine + 8 Amino 7 oxononanoate ⇌ 7 8 Diaminononanoate + Allysine  (cytosol_0)
   Note: PROTEIN_ASSOCIATION:(C1R06.fsa_assembly.RAST.CDS.3686 or C1R06.fsa_assembly.RAST.CDS.1292)

1347. S Adenosyl L methionine 8 amino 7 oxononanoate aminotransferase (C1R06_Kbase.sbml_R_rxn02312_c0)
   S Adenosyl L methionine + 8 Amino 7 oxononanoate ⇌ 7 8 Diaminononanoate + S Adenosyl 4 methylthio 2 oxobutanoate  (cytosol_0)
   Note: PROTEIN_ASSOCIATION:(C1R06.fsa_assembly.RAST.CDS.1292 or C1R06.fsa_assembly.RAST.CDS.3686)

1348. 7 8 Diaminononanoate carbon dioxide cyclo ligase (C1R06_Kbase.sbml_R_rxn02277_c0)
   ATP + CO2 + 7 8 Diaminononanoate → 3 H plus + ADP + Phosphate + Dethiobiotin  (cytosol_0)
   Note: PROTEIN_ASSOCIATION:C1R06.fsa_assembly.RAST.CDS.1301

1349. L leucine NAD plus oxidoreductase deaminating (C1R06_Kbase.sbml_R_rxn00804_c0)
   H2O + NAD + L Leucine ⇌ H plus + NADH + NH3 + 4MOP  (cytosol_0)
   Note: PROTEIN_ASSOCIATION:(C1R06.fsa_assembly.RAST.CDS.3914 or C1R06.fsa_assembly.RAST.CDS.2452)

1350. S 3 hydroxyacyl CoA NAD plus oxidoreductase (C1R06_Kbase.sbml_R_rxn04750_c0)
   4 H plus + NAD + 3S 3 Hydroxyadipyl CoA ⇌ NADH + 3 Oxoadipyl CoA  (cytosol_0)
   Note: PROTEIN_ASSOCIATION:(C1R06.fsa_assembly.RAST.CDS.104 or C1R06.fsa_assembly.RAST.CDS.3057 or C1R06.fsa_assembly.RAST.CDS.244)

1351. Octanoyl acyl carrier protein malonyl CoA C acyltransferasedecarboxylating oxoacyl and enoyl reducing (C1R06_Kbase.sbml_R_rxn05325_c0)
   H plus + NADH + 2E Octenoyl acp → NAD + Octanoyl ACP  (cytosol_0)
   Note: PROTEIN_ASSOCIATION:C1R06.fsa_assembly.RAST.CDS.808

1352. Octanoyl acyl carrier protein malonyl acyl carrier protein C acyltransferase decarboxylating (C1R06_Kbase.sbml_R_rxn05343_c0)
   Malonyl acyl carrierprotein + Octanoyl ACP → CO2 + ACP + 3 oxodecanoyl acp  (cytosol_0)
   Note: PROTEIN_ASSOCIATION:(C1R06.fsa_assembly.RAST.CDS.179 or C1R06.fsa_assembly.RAST.CDS.3873 or C1R06.fsa_assembly.RAST.CDS.3886 or (C1R06.fsa_assembly.RAST.CDS.1139 or C1R06.fsa_assembly.RAST.CDS.2995))

1353. laurate acyl carrier protein ligase (C1R06_Kbase.sbml_R_rxn08020_c0)
   ATP + ACP + ddca → PPi + H plus + AMP + Dodecanoyl ACP  (cytosol_0)
   Note: PROTEIN_ASSOCIATION:((C1R06.fsa_assembly.RAST.CDS.3883 or C1R06.fsa_assembly.RAST.CDS.3884 or C1R06.fsa_assembly.RAST.CDS.2994) or C1R06.fsa_assembly.RAST.CDS.496 or C1R06.fsa_assembly.RAST.CDS.496)

1354. Lysophospholipase L1 2 acylglycerophosphoethanolamine n C12 0 periplasm (C1R06_Kbase.sbml_R_rxn08803_c0)
   H2O + 1 Acyl sn glycero 3 phosphoethanolamine dodecanoyl ⇌ H plus + Glycerophosphoethanolamine + ddca  (cytosol_0)
   Note: PROTEIN_ASSOCIATION:C1R06.fsa_assembly.RAST.CDS.1981

1355. 1 octadec 7 enoyl sn glycerol 3 phosphate O acyltransferase n C18 1 (C1R06_Kbase.sbml_R_rxn08089_c0)
   H plus + 1 octadec 11 enoyl sn glycerol 3 phosphate + Octadecenoyl ACP → ACP + 1 2 dioctadec 11 enoyl sn glycerol 3 phosphate  (cytosol_0)
   Note: PROTEIN_ASSOCIATION:(C1R06.fsa_assembly.RAST.CDS.180 or C1R06.fsa_assembly.RAST.CDS.4008)

1356. acetyl CoA acyl carrier protein S acetyltransferase (C1R06_Kbase.sbml_R_rxn05349_c0)
   Acetyl CoA + ACP ⇌ CoA + Acetyl ACP  (cytosol_0)
   Note: PROTEIN_ASSOCIATION:(C1R06.fsa_assembly.RAST.CDS.3883 or C1R06.fsa_assembly.RAST.CDS.3884 or C1R06.fsa_assembly.RAST.CDS.2994)

1357. acyl acyl carrier protein synthetase n C14 1 (C1R06_Kbase.sbml_R_rxn08015_c0)
   ATP + ACP + tetradecenoate → PPi + 2 H plus + AMP + Tetradecenoyl ACP  (cytosol_0)
   Note: PROTEIN_ASSOCIATION:(C1R06.fsa_assembly.RAST.CDS.3883 or C1R06.fsa_assembly.RAST.CDS.3884 or C1R06.fsa_assembly.RAST.CDS.2994)

1358. gamma glutamyltranspeptidase family protein (C1R06_Kbase.sbml_R_rxn02792_c0)
   H plus + L Glutamate + L 3 Cyanoalanine → H2O + CO2 + gamma Glutamyl 3 aminopropiononitrile  (cytosol_0)
   Note: PROTEIN_ASSOCIATION:(C1R06.fsa_assembly.RAST.CDS.3474 or C1R06.fsa_assembly.RAST.CDS.2101)

1359. 4 phospho D erythronate NAD plus 2 oxidoreductase (C1R06_Kbase.sbml_R_rxn02939_c0)
   NAD + 4 Phosphoerythronate ⇌ H plus + NADH + 2 Oxo 3 hydroxy 4 phosphobutanoate  (cytosol_0)
   Note: PROTEIN_ASSOCIATION:C1R06.fsa_assembly.RAST.CDS.2676

1360. 6 7 Dimethyl 8 1 D ribityllumazine 6 7 dimethyl 8 1 D ribityllumazine 2 3 butanediyltransferase (C1R06_Kbase.sbml_R_rxn00048_c0)
   H plus + 2 6 7 Dimethyl 8 1 D ribityllumazine → Riboflavin + 4 1 D Ribitylamino 5 aminouracil  (cytosol_0)
   Note: PROTEIN_ASSOCIATION:(C1R06.fsa_assembly.RAST.CDS.2581 or C1R06.fsa_assembly.RAST.CDS.2020)

1361. 5 amino 6 D ribitylaminouracil butanedionetransferase (C1R06_Kbase.sbml_R_rxn03080_c0)
   3 4 dihydroxy 2 butanone4 phosphate + 4 1 D Ribitylamino 5 aminouracil → H plus + Phosphate + 2 H2O + 6 7 Dimethyl 8 1 D ribityllumazine  (cytosol_0)
   Note: PROTEIN_ASSOCIATION:C1R06.fsa_assembly.RAST.CDS.2022

1362. Phosphatidylserine decarboxylase n C16 0 (C1R06_Kbase.sbml_R_rxn09200_c0)
   2 H plus + phosphatidylserine dihexadecanoyl → CO2 + phosphatidylethanolamine dihexadecanoyl  (cytosol_0)
   Note: PROTEIN_ASSOCIATION:C1R06.fsa_assembly.RAST.CDS.3644

1363. L Glutamate NADP plus oxidoreductase deaminating (C1R06_Kbase.sbml_R_rxn00184_c0)
   H2O + L Glutamate + NADP ⇌ H plus + NADPH + NH3 + 2 Oxoglutarate  (cytosol_0)
   Note: PROTEIN_ASSOCIATION:(C1R06.fsa_assembly.RAST.CDS.2009 or (C1R06.fsa_assembly.RAST.CDS.1789 or C1R06.fsa_assembly.RAST.CDS.2008 or C1R06.fsa_assembly.RAST.CDS.1779 or C1R06.fsa_assembly.RAST.CDS.2896 or C1R06.fsa_assembly.RAST.CDS.1533 or C1R06.fsa_assembly.RAST.CDS.2054))

1364. L Isoleucine 2 oxoglutarate aminotransferase (C1R06_Kbase.sbml_R_rxn01575_c0)
   2 Oxoglutarate + L Isoleucine ⇌ L Glutamate + 3MOP  (cytosol_0)
   Note: PROTEIN_ASSOCIATION:C1R06.fsa_assembly.RAST.CDS.1004

1365. 5 Glutamyl peptide amino acid 5 glutamyltransferase (C1R06_Kbase.sbml_R_rxn02791_c0)
   L Glutamate + L 3 Cyanoalanine ⇌ H2O + gamma Glutamyl beta cyanoalanine  (cytosol_0)
   Note: PROTEIN_ASSOCIATION:(C1R06.fsa_assembly.RAST.CDS.3474 or C1R06.fsa_assembly.RAST.CDS.2101)

1366. L glutamate tRNAGlu ligase AMP forming (C1R06_Kbase.sbml_R_rxn06937_c0)
   ATP + L Glutamate + tRNA Glu → PPi + H plus + AMP + L Glutamyl tRNA Glu  (cytosol_0)
   Note: PROTEIN_ASSOCIATION:(C1R06.fsa_assembly.RAST.CDS.3287 or C1R06.fsa_assembly.RAST.CDS.3287)

1367. 5 Methylcytosine aminohydrolase (C1R06_Kbase.sbml_R_rxn01025_c0)
   H plus + H2O + 5 Methylcytosine → NH3 + Thymine  (cytosol_0)
   Note: PROTEIN_ASSOCIATION:(C1R06.fsa_assembly.RAST.CDS.3405 or C1R06.fsa_assembly.RAST.CDS.3664)

1368. thymidine phosphate deoxy alpha D ribosyltransferase (C1R06_Kbase.sbml_R_rxn01146_c0)
   Phosphate + Thymidine ⇌ Thymine + deoxyribose 1 phosphate  (cytosol_0)
   Note: PROTEIN_ASSOCIATION:C1R06.fsa_assembly.RAST.CDS.3847

1369. Lysophospholipase L2 2 acylglycerophosphoglycerol n C18 1 (C1R06_Kbase.sbml_R_rxn08851_c0)
   H2O + 2 Acyl sn glycero 3 phosphoglycerol octadec 11 enoyl ⇌ H plus + octadecenoate + Glycerophosphoglycerol  (cytosol_0)
   Note: PROTEIN_ASSOCIATION:C1R06.fsa_assembly.RAST.CDS.1981

1370. 2 5 Diamino 6 hydroxy 4 5 phosphoribosylamino pyrimidine 2 aminohydrolase (C1R06_Kbase.sbml_R_rxn02475_c0)
   H plus + H2O + 2 5 Diamino 6 5 phosphoribosylamino 4 pyrimidineone → NH3 + 5 Amino 6 5 phosphoribosylaminouracil  (cytosol_0)
   Note: PROTEIN_ASSOCIATION:C1R06.fsa_assembly.RAST.CDS.2019

1371. 5 amino 6 5 phosphoribitylaminouracil NADP plus 1 oxidoreductase (C1R06_Kbase.sbml_R_rxn02474_c0)
   NADP + 5 Amino 6 5 phosphoribitylaminouracil ⇌ H plus + NADPH + 5 Amino 6 5 phosphoribosylaminouracil  (cytosol_0)
   Note: PROTEIN_ASSOCIATION:C1R06.fsa_assembly.RAST.CDS.2019

1372. ATP 4 amino 2 methyl 5 phosphomethylpyrimidine phosphotransferase (C1R06_Kbase.sbml_R_rxn03108_c0)
   H plus + ATP + 4 Amino 5 phosphomethyl 2 methylpyrimidine → ADP + 4 Amino 2 methyl 5 diphosphomethylpyrimidine  (cytosol_0)
   Note: PROTEIN_ASSOCIATION:C1R06.fsa_assembly.RAST.CDS.3401

1373. 2 methyl 4 amino 5 hydroxymethylpyrimidine diphosphate 4 methyl 5 2 phosphoethyl thiazole 2 methyl 4 aminopyridine 5 methenyltransferase (C1R06_Kbase.sbml_R_rxn02305_c0)
   4 Methyl 5 2 phosphoethyl thiazole + 4 Amino 2 methyl 5 diphosphomethylpyrimidine → PPi + Thiamine phosphate  (cytosol_0)
   Note: PROTEIN_ASSOCIATION:C1R06.fsa_assembly.RAST.CDS.3234

1374. ATP thiamin phosphate phosphotransferase (C1R06_Kbase.sbml_R_rxn00438_c0)
   H plus + ATP + Thiamine phosphate → ADP + TPP  (cytosol_0)
   Note: PROTEIN_ASSOCIATION:C1R06.fsa_assembly.RAST.CDS.2024

1375. thiamin phosphate synthase (C1R06_Kbase.sbml_R_rxn23043_c0)
   2 H plus + 4 Amino 2 methyl 5 diphosphomethylpyrimidine + 2 2R 5Z 2 Carboxy 4 methylthiazol 52H ylideneethyl phosphate → PPi + CO2 + Thiamine phosphate  (cytosol_0)
   Note: PROTEIN_ASSOCIATION:C1R06.fsa_assembly.RAST.CDS.3234

1376. thiamine phosphate diphosphorylase (C1R06_Kbase.sbml_R_rxn23042_c0)
   2 H plus + 4 Amino 2 methyl 5 diphosphomethylpyrimidine + 2 2 Carboxy 4 methylthiazol 5 ylethyl phosphate → PPi + CO2 + Thiamine phosphate  (cytosol_0)
   Note: PROTEIN_ASSOCIATION:C1R06.fsa_assembly.RAST.CDS.3234

1377. Lysophospholipase L1 2 acylglycerophosphoglycerol n C16 0 periplasm (C1R06_Kbase.sbml_R_rxn08813_c0)
   H2O + 1 Acyl sn glycero 3 phosphoglycerol hexadecanoyl ⇌ H plus + Glycerophosphoglycerol + Palmitate  (cytosol_0)
   Note: PROTEIN_ASSOCIATION:C1R06.fsa_assembly.RAST.CDS.1981

1378. L Alanine NAD plus oxidoreductase deaminating (C1R06_Kbase.sbml_R_rxn00278_c0)
   H2O + NAD + L Alanine ⇌ H plus + Pyruvate + NADH + NH3  (cytosol_0)
   Note: PROTEIN_ASSOCIATION:C1R06.fsa_assembly.RAST.CDS.470

1379. CTP pyruvate 2 O phosphotransferase (C1R06_Kbase.sbml_R_rxn00411_c0)
   Pyruvate + CTP → H plus + CDP + Phosphoenolpyruvate  (cytosol_0)
   Note: PROTEIN_ASSOCIATION:C1R06.fsa_assembly.RAST.CDS.3489

1380. Carnitine NAD plus 3 oxidoreductase (C1R06_Kbase.sbml_R_rxn01725_c0)
   NAD + Carnitine ⇌ H plus + NADH + 3 Dehydrocarnitine  (cytosol_0)
   Note: PROTEIN_ASSOCIATION:C1R06.fsa_assembly.RAST.CDS.4082

1381. CTP aminohydrolase (C1R06_Kbase.sbml_R_rxn00407_c0)
   H plus + H2O + CTP → NH3 + UTP  (cytosol_0)
   Note: PROTEIN_ASSOCIATION:C1R06.fsa_assembly.RAST.CDS.488

1382. UTP alpha D glucose 1 phosphate uridylyltransferase (C1R06_Kbase.sbml_R_rxn00213_c0)
   UTP + Glucose 1 phosphate → PPi + UDP glucose  (cytosol_0)
   Note: PROTEIN_ASSOCIATION:C1R06.fsa_assembly.RAST.CDS.1462

1383. UDP glucose 4 epimerase (C1R06_Kbase.sbml_R_rxn00214_c0)
   UDP glucose ⇌ UDP galactose  (cytosol_0)
   Note: PROTEIN_ASSOCIATION:(C1R06.fsa_assembly.RAST.CDS.2126 or C1R06.fsa_assembly.RAST.CDS.1210)

1384. galactosyltransferase I LPS core synthesis (C1R06_Kbase.sbml_R_rxn08583_c0)
   UDP glucose + glucosyl inner core oligosaccharide lipid A → UDP + galactosyl glucosyl inner core oligosaccharide lipid A  (cytosol_0)
   Note: PROTEIN_ASSOCIATION:Unknown

1385. glucosyltransferase II LPS core synthesis (C1R06_Kbase.sbml_R_rxn08619_c0)
   UDP glucose + galactosyl glucosyl inner core oligosaccharide lipid A → UDP + glucosyl galactosyl glucosyl inner core oligosaccharide lipid A  (cytosol_0)
   Note: PROTEIN_ASSOCIATION:Unknown

1386. glucosyltransferase III LPS core synthesis (C1R06_Kbase.sbml_R_rxn08620_c0)
   UDP glucose + glucosyl galactosyl glucosyl inner core oligosaccharide lipid A → UDP + glucosyl glucosyl galactosyl glucosyl inner core oligosaccharide lipid A  (cytosol_0)
   Note: PROTEIN_ASSOCIATION:Unknown

1387. heptosyltransferase IV LPS core synthesis (C1R06_Kbase.sbml_R_rxn08713_c0)
   ADP L glycero D manno heptose + glucosyl glucosyl galactosyl glucosyl inner core oligosaccharide lipid A → ADP + core oligosaccharide lipid A  (cytosol_0)
   Note: PROTEIN_ASSOCIATION:Unknown

1388. glucosyltransferase I LPS core synthesis (C1R06_Kbase.sbml_R_rxn08618_c0)
   UDP glucose + inner core oligosaccharide lipid A → 4 H plus + UDP + glucosyl inner core oligosaccharide lipid A  (cytosol_0)
   Note: PROTEIN_ASSOCIATION:Unknown

1389. Urea amidohydrolase (C1R06_Kbase.sbml_R_rxn00101_c0)
   2 H plus + H2O + Urea → CO2 + 2 NH3  (cytosol_0)
   Note: PROTEIN_ASSOCIATION:((C1R06.fsa_assembly.RAST.CDS.3350 and C1R06.fsa_assembly.RAST.CDS.3349 and C1R06.fsa_assembly.RAST.CDS.3351) or (C1R06.fsa_assembly.RAST.CDS.3347 and C1R06.fsa_assembly.RAST.CDS.3352 and C1R06.fsa_assembly.RAST.CDS.3348 and C1R06.fsa_assembly.RAST.CDS.3346))

1390. ATP cobinamide Cobeta adenosyltransferase (C1R06_Kbase.sbml_R_rxn05029_c0)
   H plus + ATP + Cobinamide → Triphosphate + Adenosyl cobinamide  (cytosol_0)
   Note: PROTEIN_ASSOCIATION:C1R06.fsa_assembly.RAST.CDS.2395

1391. R05221 (C1R06_Kbase.sbml_R_rxn03536_c0)
   ATP + Adenosyl cobinamide → H plus + ADP + Adenosyl cobinamide phosphate  (cytosol_0)
   Note: PROTEIN_ASSOCIATION:Unknown

1392. Coproporphyrinogen oxygen oxidoreductasedecarboxylating (C1R06_Kbase.sbml_R_rxn02303_c0)
   2 H plus + O2 + CoproporphyrinogenIII → 2 H2O + 2 CO2 + ProtoporphyrinogenIX  (cytosol_0)
   Note: PROTEIN_ASSOCIATION:C1R06.fsa_assembly.RAST.CDS.2503

1393. Lysophospholipase L2 2 acylglycerophosphoglycerol n C16 0 (C1R06_Kbase.sbml_R_rxn08848_c0)
   H2O + 2 Acyl sn glycero 3 phosphoglycerol hexadecanoyl ⇌ H plus + Glycerophosphoglycerol + Palmitate  (cytosol_0)
   Note: PROTEIN_ASSOCIATION:C1R06.fsa_assembly.RAST.CDS.1981

1394. Lysophospholipase L1 2 acylglycerophosphoethanolamine n C16 0 periplasm (C1R06_Kbase.sbml_R_rxn08806_c0)
   H2O + 1 Acyl sn glycero 3 phosphoethanolamine hexadecanoyl ⇌ H plus + Glycerophosphoethanolamine + Palmitate  (cytosol_0)
   Note: PROTEIN_ASSOCIATION:C1R06.fsa_assembly.RAST.CDS.1981

1395. glycine lipoylprotein oxidoreductase decarboxylating and acceptor aminomethylating (C1R06_Kbase.sbml_R_rxn06377_c0)
   H plus + Glycine + Lipoylprotein → CO2 + S Aminomethyldihydrolipoylprotein  (cytosol_0)
   Note: PROTEIN_ASSOCIATION:C1R06.fsa_assembly.RAST.CDS.2207

1396. S aminomethyldihydrolipoylprotein 6S tetrahydrofolate aminomethyltransferase ammonia forming (C1R06_Kbase.sbml_R_rxn06600_c0)
   Tetrahydrofolate + S Aminomethyldihydrolipoylprotein → NH3 + 5 10 Methylenetetrahydrofolate + Dihydrolipolprotein  (cytosol_0)
   Note: PROTEIN_ASSOCIATION:((C1R06.fsa_assembly.RAST.CDS.3536 or C1R06.fsa_assembly.RAST.CDS.2208) and (C1R06.fsa_assembly.RAST.CDS.2212 or C1R06.fsa_assembly.RAST.CDS.3535))

1397. 5 10 Methylenetetrahydrofolate glycine hydroxymethyltransferase (C1R06_Kbase.sbml_R_rxn00692_c0)
   Glycine + H2O + 5 10 Methylenetetrahydrofolate ⇌ L Serine + Tetrahydrofolate  (cytosol_0)
   Note: PROTEIN_ASSOCIATION:(C1R06.fsa_assembly.RAST.CDS.2209 or C1R06.fsa_assembly.RAST.CDS.2017 or C1R06.fsa_assembly.RAST.CDS.1498 or C1R06.fsa_assembly.RAST.CDS.2079)

1398. acetyl CoA L serine O acetyltransferase (C1R06_Kbase.sbml_R_rxn00423_c0)
   Acetyl CoA + L Serine → CoA + O Acetyl L serine  (cytosol_0)
   Note: PROTEIN_ASSOCIATION:C1R06.fsa_assembly.RAST.CDS.14

1399. O3 acetyl L serine thiosulfate 2 amino 2 carboxyethyltransferase reducing L cysteine forming (C1R06_Kbase.sbml_R_rxn05733_c0)
   O Acetyl L serine + H2S2O3 + trdrd → H plus + L Cysteine + Acetate + Sulfite + trdox  (cytosol_0)
   Note: PROTEIN_ASSOCIATION:C1R06.fsa_assembly.RAST.CDS.1663

1400. 3 hydroxy 3 4 methylpent 3 en 1 ylglutaryl CoA acetate lyase 7 methyl 3 oxooct 6 enoyl CoA forming (C1R06_Kbase.sbml_R_rxn07879_c0)
   3 Hydroxy 3 4 methylpent 3 en 1 ylglutaryl CoA ⇌ Acetate + 7 Methyl 3 oxo 6 octenoyl CoA  (cytosol_0)
   Note: PROTEIN_ASSOCIATION:C1R06.fsa_assembly.RAST.CDS.2558

1401. N2 Acetyl L ornithine amidohydrolase (C1R06_Kbase.sbml_R_rxn00469_c0)
   H2O + N Acetylornithine ⇌ Ornithine + Acetate  (cytosol_0)
   Note: PROTEIN_ASSOCIATION:C1R06.fsa_assembly.RAST.CDS.1003

1402. UDP 3 O 3R 3 hydroxymyristoyl N acetylglucosamine amidohydrolase (C1R06_Kbase.sbml_R_rxn03146_c0)
   H2O + UDP 3 O beta hydroxymyristoyl N acetylglucosamine ⇌ Acetate + UDP 3 O beta hydroxymyristoyl D glucosamine  (cytosol_0)
   Note: PROTEIN_ASSOCIATION:C1R06.fsa_assembly.RAST.CDS.1420

1403. O3 Acetyl L serine acetate lyase adding hydrogen sulfide (C1R06_Kbase.sbml_R_rxn02246_c0)
   O Acetyl L serine + H2S2O3 ⇌ H plus + Acetate + S sulfocysteine  (cytosol_0)
   Note: PROTEIN_ASSOCIATION:C1R06.fsa_assembly.RAST.CDS.3932

1404. N acetyl L citrulline amidohydrolase (C1R06_Kbase.sbml_R_rxn15972_c0)
   H2O + N Acetyl L citrulline ⇌ Acetate + Citrulline  (cytosol_0)
   Note: PROTEIN_ASSOCIATION:C1R06.fsa_assembly.RAST.CDS.1003

1405. L Citrulline L aspartate ligase AMP forming (C1R06_Kbase.sbml_R_rxn01434_c0)
   ATP + L Aspartate + Citrulline → PPi + 2 H plus + AMP + L Argininosuccinate  (cytosol_0)
   Note: PROTEIN_ASSOCIATION:C1R06.fsa_assembly.RAST.CDS.3824

1406. isotetradecanoyl phosphatidylserine decarboxylase (C1R06_Kbase.sbml_R_rxn10234_c0)
   2 H plus + Diisotetradecanoylphosphatidylserine → CO2 + Diisotetradecanoylphosphatidylethanolamine  (cytosol_0)
   Note: PROTEIN_ASSOCIATION:C1R06.fsa_assembly.RAST.CDS.3644

1407. R01652 (C1R06_Kbase.sbml_R_rxn01208_c0)
   H plus + 2 isopropyl 3 oxosuccinate → CO2 + 4MOP  (cytosol_0)
   Note: PROTEIN_ASSOCIATION:Unknown

1408. L Leucine 2 oxoglutarate aminotransferase (C1R06_Kbase.sbml_R_rxn00806_c0)
   2 Oxoglutarate + L Leucine ⇌ L Glutamate + 4MOP  (cytosol_0)
   Note: PROTEIN_ASSOCIATION:C1R06.fsa_assembly.RAST.CDS.1004

1409. L glutamine D fructose 6 phosphate isomerase deaminating (C1R06_Kbase.sbml_R_rxn00555_c0)
   D fructose 6 phosphate + L Glutamine ⇌ L Glutamate + D Glucosamine phosphate  (cytosol_0)
   Note: PROTEIN_ASSOCIATION:C1R06.fsa_assembly.RAST.CDS.4102

1410. L Cysteine 2 oxoglutarate aminotransferase (C1R06_Kbase.sbml_R_rxn00647_c0)
   L Cysteine + 2 Oxoglutarate ⇌ L Glutamate + Mercaptopyruvate  (cytosol_0)
   Note: PROTEIN_ASSOCIATION:(C1R06.fsa_assembly.RAST.CDS.3053 or C1R06.fsa_assembly.RAST.CDS.2387 or C1R06.fsa_assembly.RAST.CDS.3084 or C1R06.fsa_assembly.RAST.CDS.3126 or C1R06.fsa_assembly.RAST.CDS.472 or C1R06.fsa_assembly.RAST.CDS.3685 or C1R06.fsa_assembly.RAST.CDS.441 or C1R06.fsa_assembly.RAST.CDS.225)

1411. methionyl aminopeptidase (C1R06_Kbase.sbml_R_rxn12634_c0)
   H2O + gly glu L ⇌ Glycine + L Glutamate  (cytosol_0)
   Note: PROTEIN_ASSOCIATION:(C1R06.fsa_assembly.RAST.CDS.1130 or C1R06.fsa_assembly.RAST.CDS.3662 or (C1R06.fsa_assembly.RAST.CDS.3952 or C1R06.fsa_assembly.RAST.CDS.3770) or C1R06.fsa_assembly.RAST.CDS.2761)

1412. L tyrosine 2 oxoglutarate aminotransferase (C1R06_Kbase.sbml_R_rxn00527_c0)
   2 Oxoglutarate + L Tyrosine ⇌ L Glutamate + p hydroxyphenylpyruvate  (cytosol_0)
   Note: PROTEIN_ASSOCIATION:((C1R06.fsa_assembly.RAST.CDS.441 or C1R06.fsa_assembly.RAST.CDS.225 or C1R06.fsa_assembly.RAST.CDS.472 or C1R06.fsa_assembly.RAST.CDS.3685 or C1R06.fsa_assembly.RAST.CDS.3084 or C1R06.fsa_assembly.RAST.CDS.3126 or C1R06.fsa_assembly.RAST.CDS.2387 or C1R06.fsa_assembly.RAST.CDS.3053) or (C1R06.fsa_assembly.RAST.CDS.744 and C1R06.fsa_assembly.RAST.CDS.1354))

1413. L Glutamate ammonia ligase ADP forming (C1R06_Kbase.sbml_R_rxn00187_c0)
   ATP + L Glutamate + NH3 → H plus + ADP + Phosphate + L Glutamine  (cytosol_0)
   Note: PROTEIN_ASSOCIATION:(C1R06.fsa_assembly.RAST.CDS.1304 or C1R06.fsa_assembly.RAST.CDS.1367 or (C1R06.fsa_assembly.RAST.CDS.3709 or C1R06.fsa_assembly.RAST.CDS.3149 or C1R06.fsa_assembly.RAST.CDS.3159) or C1R06.fsa_assembly.RAST.CDS.1792)

1414. Xanthosine 5 phosphate L glutamine amido ligase AMP forming (C1R06_Kbase.sbml_R_rxn00917_c0)
   ATP + H2O + XMP + L Glutamine → PPi + 3 H plus + AMP + L Glutamate + GMP  (cytosol_0)
   Note: PROTEIN_ASSOCIATION:(C1R06.fsa_assembly.RAST.CDS.1311 or C1R06.fsa_assembly.RAST.CDS.1311)

1415. methionyl aminopeptidase (C1R06_Kbase.sbml_R_rxn12640_c0)
   H2O + ala L glu L ⇌ L Glutamate + L Alanine  (cytosol_0)
   Note: PROTEIN_ASSOCIATION:(C1R06.fsa_assembly.RAST.CDS.1130 or C1R06.fsa_assembly.RAST.CDS.3662 or (C1R06.fsa_assembly.RAST.CDS.3952 or C1R06.fsa_assembly.RAST.CDS.3770) or C1R06.fsa_assembly.RAST.CDS.2761)

1416. R07396 (C1R06_Kbase.sbml_R_rxn05108_c0)
   L Glutamate + 4 methylthio 2 oxobutyrate ⇌ 2 Oxoglutarate + L Methionine  (cytosol_0)
   Note: PROTEIN_ASSOCIATION:C1R06.fsa_assembly.RAST.CDS.2341

1417. N Succinyl L 2 6 diaminoheptanedioate 2 oxoglutarate amino transferase (C1R06_Kbase.sbml_R_rxn03087_c0)
   2 Oxoglutarate + N Succinyl L 2 6 diaminopimelate ⇌ L Glutamate + N Succinyl L 2 amino 6 oxopimelate  (cytosol_0)
   Note: PROTEIN_ASSOCIATION:C1R06.fsa_assembly.RAST.CDS.75

1418. L Aspartate 2 oxoglutarate aminotransferase (C1R06_Kbase.sbml_R_rxn00260_c0)
   2 Oxoglutarate + L Aspartate ⇌ L Glutamate + Oxaloacetate  (cytosol_0)
   Note: PROTEIN_ASSOCIATION:((C1R06.fsa_assembly.RAST.CDS.2387 or C1R06.fsa_assembly.RAST.CDS.3053 or C1R06.fsa_assembly.RAST.CDS.225 or C1R06.fsa_assembly.RAST.CDS.441 or C1R06.fsa_assembly.RAST.CDS.3126 or C1R06.fsa_assembly.RAST.CDS.3084 or C1R06.fsa_assembly.RAST.CDS.3685 or C1R06.fsa_assembly.RAST.CDS.472) or C1R06.fsa_assembly.RAST.CDS.1354)

1419. chorismate L glutamine aminotransferase (C1R06_Kbase.sbml_R_rxn01257_c0)
   L Glutamine + Chorismate ⇌ L Glutamate + ADC  (cytosol_0)
   Note: PROTEIN_ASSOCIATION:(C1R06.fsa_assembly.RAST.CDS.1275 or C1R06.fsa_assembly.RAST.CDS.2702)

1420. L Valine 2 oxoglutarate aminotransferase (C1R06_Kbase.sbml_R_rxn00903_c0)
   2 Oxoglutarate + L Valine ⇌ L Glutamate + 3 Methyl 2 oxobutanoate  (cytosol_0)
   Note: PROTEIN_ASSOCIATION:C1R06.fsa_assembly.RAST.CDS.1004

1421. L Glutamate NADP plus oxidoreductase transaminating (C1R06_Kbase.sbml_R_rxn00085_c0)
   2 L Glutamate + NADP ⇌ H plus + NADPH + 2 Oxoglutarate + L Glutamine  (cytosol_0)
   Note: PROTEIN_ASSOCIATION:((C1R06.fsa_assembly.RAST.CDS.1779 or C1R06.fsa_assembly.RAST.CDS.1533 or C1R06.fsa_assembly.RAST.CDS.2054 or C1R06.fsa_assembly.RAST.CDS.2896 or C1R06.fsa_assembly.RAST.CDS.1789 or C1R06.fsa_assembly.RAST.CDS.2008) and C1R06.fsa_assembly.RAST.CDS.2009)